# De Novo Triacylglycerol Biosynthesis TG(14:0/22:1(13Z)/22:5(4Z,7Z,10Z,13Z,16Z)) (SMP0064304, PW065314)

Organism: Mus musculus
Category: Metabolite Pathway / Metabolic
Propagated by homology from SMP0016565

## Summary
A triglyceride (TG, triacylglycerol, TAG, or triacylglyceride) is an ester derived from glycerol and three fatty acids. Triglycerides are the main constituents of body fat in humans and other animals, as well as vegetable fat. They are also present in the blood to enable the bidirectional transference of adipose fat and blood glucose from the liver, and are a major component of human skin oils (Wikipedia). De novo biosynthesis of triglycerides is also known as the phosphatidic acid pathway, and it is mainly associated with the liver and adipose tissue. All membrane-localized enzymes are coloured dark green in the image. First, dihydroxyacetone phosphate (or glycerone phosphate) from glycolysis is used by the cytosolic enzyme glycerol-3-phosphate dehydrogenase [NAD(+)] to synthesize sn-glycerol 3-phosphate. Second, the mitochondrial outer membrane enzyme glycerol-3-phosphate acyltransferase esterifies an acyl-group to the sn-1 position of sn-glycerol 3-phosphate to form 1-acyl-sn-glycerol 3-phosphate (lysophosphatidic acid or LPA). The next three steps are localized to the endoplasmic reticulum membrane. The enzyme 1-acyl-sn-glycerol-3-phosphate acyltransferase converts LPA into phosphatidic acid (1,2-diacyl-sn-glycerol 3-phosphate) by esterifying an acyl-group to the sn-2 position of the glycerol backbone. Next, magnesium-dependent phosphatidate phosphatase catalyzes the conversion of phosphatidic acid into diacylglycerol. Last, the enzyme diacylglycerol O-acyltransferase synthesizes triacylglycerol from diacylglycerol and a fatty acyl-CoA.

## Proteins
Diacylglycerol O-acyltransferase 1 (Dgat1, Q9Z2A7); Glycerol-3-phosphate acyltransferase 1, mitochondrial (Gpam, Q61586); Phosphatidate phosphatase LPIN1 (Lpin1, Q91ZP3); 1-acyl-sn-glycerol-3-phosphate acyltransferase beta (Agpat2, Q8K3K7); Glycerol-3-phosphate dehydrogenase [NAD(+)], cytoplasmic (Gpd1, P13707)

## Metabolites
Coenzyme A; DG(14:0/22:1(13Z)/0:0); Dihydroxyacetone phosphate; Erucoyl-CoA; Glycerol 3-phosphate; Hydrogen Ion; LPA(14:0/0:0); NAD; NADH; Osbondoyl-CoA; PA(14:0/22:1(13Z)); Phosphate; TG(14:0/22:1(13Z)/22:5(4Z,7Z,10Z,13Z,16Z)); Tetradecanoyl-CoA; Water

## Reactions and transport
1. NADH + Dihydroxyacetone phosphate + Hydrogen Ion => NAD + Glycerol 3-phosphate; enzyme: Glycerol-3-phosphate dehydrogenase [NAD(+)], cytoplasmic (Gpd1)
2. Tetradecanoyl-CoA + Glycerol 3-phosphate => Coenzyme A + LPA(14:0/0:0); enzyme: Glycerol-3-phosphate acyltransferase 1, mitochondrial (Gpam)
3. Transport: LPA(14:0/0:0) [Mitochondrial Outer Membrane] => LPA(14:0/0:0) [Endoplasmic Reticulum Membrane]
4. LPA(14:0/0:0) + Erucoyl-CoA => Coenzyme A + PA(14:0/22:1(13Z)); enzyme: 1-acyl-sn-glycerol-3-phosphate acyltransferase beta (Agpat2)
5. Water + PA(14:0/22:1(13Z)) => Phosphate + DG(14:0/22:1(13Z)/0:0); enzyme: Phosphatidate phosphatase LPIN1 (Lpin1)
6. Osbondoyl-CoA + DG(14:0/22:1(13Z)/0:0) => Coenzyme A + TG(14:0/22:1(13Z)/22:5(4Z,7Z,10Z,13Z,16Z)); enzyme: Diacylglycerol O-acyltransferase 1 (Dgat1)

## Linked pathways
Glycolysis via Dihydroxyacetone phosphate

## References
PMID 8944226, PMID 3027100, PMID 3755721, PMID 3015943, PMID 11792863, PMID 11138012, PMID 16141072